Cardiolipin Biosynthesis CL(i-14:0/i-15:0/i-18:0/22:0) (SMP0435276, PW450413)

Organism: Homo sapiens
Category: Metabolite Pathway / Metabolic

Summary
Cardiolipin (CL) is an important component of the inner mitochondrial membrane where it constitutes about 20% of the total lipid composition. It is essential for the optimal function of numerous enzymes that are involved in mitochondrial energy metabolism (Wikipedia). Cardiolipin biosynthesis occurs mainly in the mitochondria, but there also exists an alternative synthesis route for CDP-diacylglycerol that takes place in the endoplasmic reticulum. This second route may supplement this pathway. All membrane-localized enzymes are coloured dark green in the image. First, dihydroxyacetone phosphate (or glycerone phosphate) from glycolysis is used by the cytosolic enzyme glycerol-3-phosphate dehydrogenase [NAD(+)] to synthesize sn-glycerol 3-phosphate. Second, the mitochondrial outer membrane enzyme glycerol-3-phosphate acyltransferase esterifies an acyl-group to the sn-1 position of sn-glycerol 3-phosphate to form 1-acyl-sn-glycerol 3-phosphate (lysophosphatidic acid or LPA). Third, the enzyme 1-acyl-sn-glycerol-3-phosphate acyltransferase converts LPA into phosphatidic acid (PA or 1,2-diacyl-sn-glycerol 3-phosphate) by esterifying an acyl-group to the sn-2 position of the glycerol backbone. PA is then transferred to the inner mitochondrial membrane to continue cardiolipin synthesis. Fourth, magnesium-dependent phosphatidate cytidylyltransferase catalyzes the conversion of PA into CDP-diacylglycerol. Fifth, CDP-diacylglycerol--glycerol-3-phosphate 3-phosphatidyltransferase synthesizes phosphatidylglycerophosphate (PGP). Sixth, phosphatidylglycerophosphatase and protein-tyrosine phosphatase dephosphorylates PGP to form phosphatidylglycerol (PG). Last, cardiolipin synthase catalyzes the synthesis of cardiolipin by transferring a phosphatidyl group from a second CDP-diacylglycerol to PG. It requires a divalent metal cation cofactor.

Reactions among these elements
1. Dihydroxyacetone phosphate + NADH => Glycerol 3-phosphate + NAD; catalyst: Glycerol-3-phosphate dehydrogenase [NAD(+)], cytoplasmic (GPD1)
2. Isotetradecanoyl-CoA + Glycerol 3-phosphate => Coenzyme A + LysoPA(i-14:0/0:0); catalyst: Glycerol-3-phosphate acyltransferase (GPAM)
3. LysoPA(i-14:0/0:0) + Isopentadecanoyl-CoA => PA(i-14:0/i-15:0) + Coenzyme A; catalyst: 1-Acyl-sn-glycerol-3-phosphate acyltransferase epsilon (AGPAT5)
4. Cytidine triphosphate + PA(i-14:0/i-15:0) => Pyrophosphate + CDP-DG(i-14:0/i-15:0); catalyst: Phosphatidate cytidylyltransferase 2 (CDS2)
5. CDP-DG(i-14:0/i-15:0) + Glycerol 3-phosphate => PGP(i-14:0/i-15:0) + Cytidine monophosphate; catalyst: CDP-diacylglycerol--glycerol-3-phosphate 3-phosphatidyltransferase, mitochondrial (PGS1)

Proteins
Glycerol-3-phosphate dehydrogenase [NAD(+)], cytoplasmic (GPD1, P21695); 1-Acyl-sn-glycerol-3-phosphate acyltransferase epsilon (AGPAT5, Q9NUQ2); Phosphatidate cytidylyltransferase 2 (CDS2, O95674); CDP-diacylglycerol--glycerol-3-phosphate 3-phosphatidyltransferase, mitochondrial (PGS1, Q32NB8); Phosphatidylglycerophosphatase and protein-tyrosine phosphatase 1 (PTPMT1, Q8WUK0); Cardiolipin synthase (CRLS1, Q9UJA2); Glycerol-3-phosphate acyltransferase

Genes in the diagram
GPAM

Metabolites
CDP-DG(i-14:0/i-15:0); Coenzyme A; Cytidine monophosphate; Cytidine triphosphate; Dihydroxyacetone phosphate; Glycerol 3-phosphate; Hydrogen Ion; Isopentadecanoyl-CoA; Isotetradecanoyl-CoA; LysoPA(i-14:0/0:0); NAD; NADH; PA(i-14:0/i-15:0); PG(16:0/16:0); PGP(i-14:0/i-15:0); Phosphate; Pyrophosphate; Water

References
PMID 16678169, PMID 21173190, PMID 22409430, PMID 18238778, PMID 24549054, PMID 7772607, PMID 14702039, PMID 17974005